Glutamate metabolism in an organism or community that the file does not name
Subsystem of SRR9275390.asm1 (Gibbons-Lab/2021_microbiome_course_data), a genome-scale metabolic model of an organism or community that the file does not name. It holds 7 reactions and 12 genes.
The model file names no subsystems; reactions are grouped by the subsystem or pathway that their identifiers have in BiGG, VMH, KEGG or MetaCyc, so a group may be only a fragment of its pathway.

1. UDP N acetylglucosamine diphosphorylase (UDPACGLP), EC 2.7.7.23
   N-Acetyl-D-glucosamine 1-phosphate + H+ + UTP <-> Diphosphate + UDP-N-acetyl-D-galactosamine  (cytosol)
   Genes: k141_19_10
   MetaNetX MNXR105047

2. Glutamine synthetase (GLNS), EC 6.3.1.2
   ATP + L-Glutamate + Ammonium -> ADP + L-Glutamine + H+ + Phosphate  (cytosol)
   Genes: k141_12_11 or k141_39_139
   Rhea 16169, 16170; KEGG R00253; MetaNetX MNXR100024

3. Glutaminase (GLUN), EC 1.4.1.13, 1.4.7.1, 3.5.1.2, 3.5.1.38, 4.3.3.6, 6.3.4.2, 6.3.5.2, 6.3.5.4, 6.3.5.5
   L-Glutamine + H2O -> L-Glutamate + Ammonium  (cytosol)
   Genes: k141_18_25 or k141_18_26 or k141_35_4 or k141_36_35 or k141_39_74
   Rhea 15889, 15890; KEGG R00256; MetaNetX MNXR100030

4. Glutamate dehydrogenase  NAD (GLUDxi), EC 1.4.1.2, 1.4.1.3, 1.4.1.4
   L-Glutamate + H2O + NAD+ <-> 2-Oxoglutarate + H+ + NADH + Ammonium  (cytosol)
   Genes: k141_33_26
   Rhea 15133, 15134; KEGG R00243; MetaNetX MNXR100085

5. Glutamate dehydrogenase (NADP) (GLUDy), EC 1.4.1.13, 1.4.1.3, 1.4.1.4
   L-Glutamate + H2O + NADP+ <-> 2-Oxoglutarate + H+ + NADPH + Ammonium  (cytosol)
   Genes: k141_33_26 or (k141_36_36 and k141_60_75)
   Rhea 11612, 11613; KEGG R00248; MetaNetX MNXR100086

6. Glutamate synthase  NADH2 (GLUSx), EC 1.4.1.14
   2-Oxoglutarate + L-Glutamine + H+ + NADH -> 2 L-Glutamate + NAD+  (cytosol)
   Genes: k141_36_35 or k141_36_36 or k141_6_5 or (k141_36_35 and k141_36_36)
   Rhea 13753, 13754; KEGG R00093; MetaNetX MNXR100289

7. Glutamate synthase (NADPH) (GLUSy), EC 1.4.1.13
   2-Oxoglutarate + L-Glutamine + H+ + NADPH -> 2 L-Glutamate + NADP+  (cytosol)
   Genes: k141_36_35 or k141_36_36 or k141_6_5 or (k141_36_35 and k141_36_36) or (k141_36_36 and k141_60_75)
   Rhea 15501, 15502; KEGG R00114; MetaNetX MNXR100291